Glutamate metabolism in an organism or community that the file does not name
Subsystem of CS_bin_20_pep (JianfengLiu1/Biohydrogen_GEMs_iMeta), a genome-scale metabolic model of an organism or community that the file does not name. It holds 6 reactions and 7 genes.
The model file names no subsystems; reactions are grouped by the subsystem or pathway that their identifiers have in BiGG, VMH, KEGG or MetaCyc, so a group may be only a fragment of its pathway.

reaction | equation | compartment | EC | gene rule | PMID
GLUN: Glutaminase | L-Glutamine + H2O -> L-Glutamate + Ammonium | cytosol | 1.4.1.13, 1.4.7.1, 3.5.1.2, 3.5.1.38, 4.3.3.6, 6.3.4.2, 6.3.5.2, 6.3.5.4, 6.3.5.5 | CS_bin_20_GM001738 or (CS_bin_20_GM001638 and CS_bin_20_GM001639) | -
GLUDC: Glutamate Decarboxylase | L-Glutamate + H+ -> 4-Aminobutanoate + CO2 | cytosol | 4.1.1.15 | CS_bin_20_GM000398 or CS_bin_20_GM001390 | -
GLUDxi: Glutamate dehydrogenase  NAD | L-Glutamate + H2O + Nicotinamide adenine dinucleotide <-> 2-Oxoglutarate + H+ + Nicotinamide adenine dinucleotide - reduced + Ammonium | cytosol | 1.4.1.2, 1.4.1.3, 1.4.1.4 | CS_bin_20_GM000745 | -
GLUDy: Glutamate dehydrogenase (NADP) | L-Glutamate + H2O + Nicotinamide adenine dinucleotide phosphate <-> 2-Oxoglutarate + H+ + Nicotinamide adenine dinucleotide phosphate - reduced + Ammonium | cytosol | 1.4.1.13, 1.4.1.3, 1.4.1.4 | CS_bin_20_GM000745 | -
GLUSx: Glutamate synthase  NADH2 | 2-Oxoglutarate + L-Glutamine + H+ + Nicotinamide adenine dinucleotide - reduced -> 2 L-Glutamate + Nicotinamide adenine dinucleotide | cytosol | 1.4.1.14 | CS_bin_20_GM000119 or CS_bin_20_GM001738 | -
GLUSy: Glutamate synthase (NADPH) | 2-Oxoglutarate + L-Glutamine + H+ + Nicotinamide adenine dinucleotide phosphate - reduced -> 2 L-Glutamate + Nicotinamide adenine dinucleotide phosphate | cytosol | 1.4.1.13 | CS_bin_20_GM000119 or CS_bin_20_GM001738 or (CS_bin_20_GM000119 and CS_bin_20_GM001738) | -